Lysine biosynthesis in Clostridiales bacterium UBA4224
Subsystem of 1950876.0 (lanl/friendlyNets), a genome-scale metabolic model of Clostridiales bacterium UBA4224. It holds 11 reactions and 4 genes.
The model file names no subsystems; reactions are grouped by the subsystem or pathway that their identifiers have in BiGG, VMH, KEGG or MetaCyc, so a group may be only a fragment of its pathway.

1. Acetyl-L,L-diaminopimelate aminotransferase, EC 2.6.1.-
   2-Oxoglutarate + N-acetyl-LL-2,6-diaminopimelate ⇌ L-Glutamate + L-2-Acetamido-6-oxopimelate  (cytosol)
   Genes: MCX7952002.1

2. L-aspartate-4-semialdehyde hydro-lyase [adding pyruvate and cyclizing; (2S,4S)-4-hydroxy-2,3,4,5-tetrahydrodipicolinate-forming], EC 4.3.3.7
   Pyruvate + L-Aspartate4-semialdehyde ⇌ (2S,4S)-4-Hydroxy-2,3,4,5-tetrahydrodipicolinate + H2O + H+  (cytosol)
   Genes: MCX7952000.1

3. 2,3,4,5-tetrahydrodipicolinate:NADP+ 4-oxidoreductase
   H2O + NADP + tetrahydrodipicolinate ⇌ NADPH + H+ + (2S,4S)-4-Hydroxy-2,3,4,5-tetrahydrodipicolinate  (cytosol)
   Genes: MCX7952001.1

4. 2,3,4,5-tetrahydrodipicolinate:NAD+ 4-oxidoreductase, EC 1.17.1.8
   H2O + NAD + tetrahydrodipicolinate ⇌ NADH + H+ + (2S,4S)-4-Hydroxy-2,3,4,5-tetrahydrodipicolinate  (cytosol)
   Genes: MCX7952001.1

5. rxn03012, EC 3.5.99.-
   L-2-Amino-6-oxopimelate → H2O + H+ + tetrahydrodipicolinate  (cytosol)

6. Acetyl-CoA:L-2,3,4,5-tetrahydrodipicolinate N2-acetyltransferase, EC 2.3.1.89
   tetrahydrodipicolinate + H2O + Acetyl-CoA → CoA + L-2-Acetamido-6-oxopimelate  (cytosol)
   Genes: MCX7952004.1

7. 2,3,4,5-Tetrahydrodipicolinate:NADP+ oxidoreductase, EC 1.3.1.26
   NADP + tetrahydrodipicolinate ⇌ NADPH + H+ + Dihydrodipicolinate  (cytosol)
   Genes: MCX7952001.1

8. N6-Acetyl-LL-2,6-diaminoheptanedioate amidohydrolase, EC 3.5.1.47
   H2O + N-acetyl-LL-2,6-diaminopimelate → Acetate + LL-2,6-Diaminopimelate  (cytosol)

9. LL-2,6-Diaminoheptanedioate 2-epimerase, EC 5.1.1.7
   LL-2,6-Diaminopimelate → meso-2,6-Diaminopimelate  (cytosol)

10. UDP-N-acetylmuramoyl-L-alanyl-D-glutamate:(L)-meso-2,6-diaminoheptanedioate gamma-ligase (ADP-forming), EC 6.3.2.13
   ATP + meso-2,6-Diaminopimelate + UDP-N-acetylmuramoyl-L-alanyl-D-glutamate → ADP + Phosphate + H+ + UDP-N-acetylmuramoyl-L-alanyl-D-gamma-glutamyl-meso-2-6-diaminopimelate  (cytosol)

11. UDP-N-acetylmuramoyl-L-alanyl-D-glutamyl-meso-2,6-diaminoheptanedioate:D-alanyl-D-alanine ligase(ADP-forming), EC 6.3.2.10, 6.3.2.15
   ATP + Ala-Ala + UDP-N-acetylmuramoyl-L-alanyl-D-gamma-glutamyl-meso-2-6-diaminopimelate → ADP + Phosphate + H+ + UDP-N-acetylmuramoyl-L-alanyl-D-glutamyl-6-carboxy-L-lysyl-D-alanyl- D-alanine  (cytosol)